bin2.mdl (vicru93/Community-scale-metabolic-modelling-in-AD): Inorganic Ion Transport and Metabolism
Organism: an organism or community that the file does not name
6 reactions and 8 genes.
The model file names no subsystems; reactions are grouped by the subsystem or pathway that their identifiers have in BiGG, VMH, KEGG or MetaCyc, so a group may be only a fragment of its pathway.

1. Copper-transporting ATPase (rxn05528_c0), EC 3.6.3.-, 3.6.3.4
   H2O [cytosol] + ATP [cytosol] + Cu2+ [cytosol] -> ADP [cytosol] + Phosphate [cytosol] + Cu2+ [extracellular space] + H+ [cytosol]
   Genes: bin2_IDBA_re-assembly_contigs.fa_assembly.RAST.CDS.2318 and bin2_IDBA_re-assembly_contigs.fa_assembly.RAST.CDS.195 and bin2_IDBA_re-assembly_contigs.fa_assembly.RAST.CDS.1141 and bin2_IDBA_re-assembly_contigs.fa_assembly.RAST.CDS.1511 and bin2_IDBA_re-assembly_contigs.fa_assembly.RAST.CDS.195_mRNA and bin2_IDBA_re-assembly_contigs.fa_assembly.RAST.CDS.1075

2. Chloride/proton antiport (rxn08233_c0)
   H+ [cytosol] + 2 Cl- [extracellular space] <-> H+ [extracellular space] + 2 Cl- [cytosol]
   Genes: bin2_IDBA_re-assembly_contigs.fa_assembly.RAST.CDS.506 and bin2_IDBA_re-assembly_contigs.fa_assembly.RAST.CDS.506_mRNA

3. Mercury (Hg+2) ABC transporter (periplasm) (rxn08715_c0)
   H2O [cytosol] + ATP [cytosol] + Hg2+ [cytosol] -> ADP [cytosol] + Phosphate [cytosol] + H+ [cytosol] + Hg2+ [extracellular space]
   Genes: bin2_IDBA_re-assembly_contigs.fa_assembly.RAST.CDS.2318 and bin2_IDBA_re-assembly_contigs.fa_assembly.RAST.CDS.1141 and bin2_IDBA_re-assembly_contigs.fa_assembly.RAST.CDS.1511 and bin2_IDBA_re-assembly_contigs.fa_assembly.RAST.CDS.1075

4. Ammonia transport via diffusion (rxn05466_c0)
   NH3 [extracellular space] <-> NH3 [cytosol]

5. ATP phosphohydrolase (ferric-ion-transporting) (rxn05195_c0), EC 3.6.3.30
   H2O [cytosol] + ATP [cytosol] + fe3 [extracellular space] -> ADP [cytosol] + Phosphate [cytosol] + H+ [cytosol] + fe3 [cytosol]

6. enterobactin Fe(III) binding (spontaneous) (rxn08502_e0)
   Enterobactin + fe3 <-> Fe-enterochlin  (extracellular space)